One subsystem of Path2Models BMID000000140739, a genome-scale metabolic model of Koribacter versatilis (strain Ellin345): 20 reactions and 23 genes.
The model assigns no subsystems; reactions are grouped by the KEGG pathway of their KEGG reaction, so a group may be only a fragment of its pathway. Arrows are two-way because the pipeline did not curate directions.

- CoA + acetoacetyl-CoA(4-) <=> 2 acetyl-CoA(4-) in the intracellular. Acetyl-CoA:acetyl-CoA C-acetyltransferase (EC 2.3.1.16, 2.3.1.9), encoded by Acid345_3239. KEGG R00238.
- CoA + 3-oxopropanoate + NAD(+) <=> NADH(2-) + CO(2) + acetyl-CoA(4-) in the intracellular. 3-Oxopropanoate:NAD+ oxidoreductase (decarboxylating, CoA-acetylating) (EC 1.2.1.-, 1.2.1.18, 1.2.1.27), encoded by Acid345_1533. KEGG R00705.
- CO(2) + acetyl-CoA(4-) + NADPH <=> CoA + 3-oxopropanoate + NADP(+) in the intracellular. 3-Oxopropanoate:NADP+ oxidoreductase (decarboxylating, CoA-acetylating) (EC 1.2.1.-, 1.2.1.18), encoded by Acid345_1533. KEGG R00706.
- 3-oxopropanoate + L-glutamate <=> beta-alanine zwitterion + 2-oxoglutarate in the intracellular. beta-alanine:2-oxoglutarate aminotransferase (EC 2.6.1.19, 2.6.1.55), encoded by Acid345_1534 or MetaCyc_GHL8_1546_MONOMER or MetaCyc_GHL8_4022_MONOMER. KEGG R00908.
- 3-oxopropanoate + L-alanine zwitterion <=> beta-alanine zwitterion + pyruvate in the intracellular. L-Alanine:3-oxopropanoate aminotransferase (EC 2.6.1.18), encoded by Acid345_1534. KEGG R00907.
- H(+) + malonyl-CoA(5-) + NADPH <=> CoA + 3-oxopropanoate + NADP(+) in the intracellular. 3-oxopropanoate:NADP+ oxidoreductase (CoA-malonylating) (EC 1.2.1.-, 1.2.1.18, 1.2.1.75), encoded by Acid345_1533. KEGG R00740.
- H(+) + malonyl-CoA(5-) + ADP + phosphate <=> acetyl-CoA(4-) + ATP + bicarbonate in the intracellular. Acetyl-CoA:carbon-dioxide ligase (ADP-forming) (EC 6.4.1.2), encoded by Acid345_2746 or Acid345_3287 or Acid345_3288 or Acid345_4701. KEGG R00742.
- H(+) + (S)-methylmalonyl-CoA(5-) + ADP + phosphate <=> ATP + bicarbonate + propionyl-CoA(4-) in the intracellular. Propanoyl-CoA:carbon-dioxide ligase (ADP-forming) (EC 6.4.1.3), encoded by Acid345_4697. KEGG R01859.
- CoA + NAD(+) + (S)-methylmalonate semialdehyde <=> NADH(2-) + CO(2) + propionyl-CoA(4-) in the intracellular. (S)-Methylmalonate semialdehyde:NAD+ oxidoreductase (CoA-propanoylating) (EC 1.2.1.27), encoded by Acid345_1533. KEGG R00935.
- H(+) + NADH(2-) + (R)-methylmalonyl-CoA(5-) <=> CoA + NAD(+) + (S)-methylmalonate semialdehyde in the intracellular. 3-Oxopropanoate:NAD+ oxidoreductase (decarboxylating, CoA-acetylating) (EC 1.2.1.18), encoded by Acid345_1533. KEGG R03381.
- H(+) + NADH(2-) + 2-oxobutanoate <=> 2-hydroxybutyrate + NAD(+) in the intracellular. 2-Hydroxybutyrate:NAD+ oxidoreductase (EC 1.1.1.27), encoded by Acid345_1483. KEGG R01000.
- H(+) + NADH(2-) + propanal <=> propan-1-ol + NAD(+) in the intracellular. Propane-1,3-diol:NAD+ 1-oxidoreductase (EC 1.1.1.1, 1.1.1.202), encoded by MetaCyc_GHL8_382_MONOMER. KEGG R02377.
- H(+) + AMP + propionyl-CoA(4-) <=> CoA + propanoyl-AMP(1-) in the intracellular. Propionyladenylate:CoA propionyltransferase (EC 6.2.1.1, 6.2.1.17), encoded by Acid345_3520 or Acid345_3521. KEGG R00926.
- H(+) + ATP + propionate <=> diphosphate(3-) + propanoyl-AMP(1-) in the intracellular. ATP:propanoate adenylyltransferase (EC 2.8.3.1, 6.2.1.1, 6.2.1.17), encoded by Acid345_3520 or Acid345_3521. KEGG R01354.
- methylglyoxal + phosphate <=> glycerone phosphate in the intracellular. glycerone-phosphate phosphate-lyase (methylglyoxal-forming) (EC 4.2.3.3), encoded by Acid345_2381 or MetaCyc_GHL8_2402_MONOMER. KEGG R01016.
- (2R,3S)-2-methylcitrate <=> (Z)-but-2-ene-1,2,3-tricarboxylate + H2O in the intracellular. 2-Hydroxybutane-1,2,3-tricarboxylate hydro-lyase (EC 4.2.1.79), encoded by Acid345_2966. KEGG R04424.
- ADP + phosphate + succinyl-CoA(5-) <=> CoA + succinate(2-) + ATP in the intracellular. Succinate:CoA ligase (ADP-forming) (EC 6.2.1.4, 6.2.1.5), encoded by Acid345_3874 or Acid345_3875. KEGG R00405.
- H(+) + CoA + succinate(2-) + GTP <=> GDP(2-) + phosphate + succinyl-CoA(5-) in the intracellular. Succinate:CoA ligase (GDP-forming) (EC 6.2.1.4), encoded by Acid345_3874 or Acid345_3875. KEGG R00432.
- succinyl-CoA(5-) <=> (R)-methylmalonyl-CoA(5-) in the intracellular. (R)-Methylmalonyl-CoA CoA-carbonylmutase (EC 5.4.99.2), encoded by Acid345_1023 or Acid345_1432 or Acid345_1454. KEGG R00833.
- (R)-methylmalonyl-CoA(5-) <=> (S)-methylmalonyl-CoA(5-) in the intracellular. Methylmalonyl-CoA epimerase (EC 5.1.99.1), encoded by Acid345_4302. KEGG R02765.

Genes: Acid345_3874, Acid345_3875, Acid345_3239, Acid345_1023, Acid345_1432, Acid345_1454, Acid345_4302, Acid345_4697, Acid345_1533, Acid345_1534, MetaCyc_GHL8_1546_MONOMER, MetaCyc_GHL8_4022_MONOMER, Acid345_2381, MetaCyc_GHL8_2402_MONOMER, Acid345_2746, Acid345_3287, Acid345_3288, Acid345_4701, Acid345_2966, Acid345_3520, Acid345_3521, Acid345_1483, MetaCyc_GHL8_382_MONOMER

Subsystem: Propanoate metabolism